One subsystem of Path2Models BMID000000142752, a genome-scale metabolic model of Chlamydia trachomatis serovar G (strain G/9301): 1 reaction and 4 genes.
The model assigns no subsystems; reactions are grouped by the KEGG pathway of their KEGG reaction, so a group may be only a fragment of its pathway. Arrows are two-way because the pipeline did not curate directions.

reaction | equation | compartment | EC | gene rule | PMID
Acetyl-CoA:carbon-dioxide ligase (ADP-forming) | H(+) + malonyl-CoA(5-) + ADP + phosphate <=> acetyl-CoA(4-) + ATP + bicarbonate | intracellular | 6.4.1.2 | CTG9301_00635 or CTG9301_00640 or CTG9301_01360 or CTG9301_01505 | -

Genes: CTG9301_00635, CTG9301_00640, CTG9301_01360, CTG9301_01505

Subsystem: Tetracycline biosynthesis